AGORA2 Yersinia enterocolitica subsp palearctica 556 8265: Glycine, serine, alanine, and threonine metabolism
Organism: Yersinia enterocolitica subsp palearctica 556 8265
23 reactions and 40 genes.

1. aspartate kinase, irreversible (ASPKi)
   L-aspartate + ATP => 4-Phospho-L-aspartate + ADP  (cytosol)
   Genes: 940287.3.1447.peg or 940287.3.288.peg or 940287.3.950.peg

2. aspartate-semialdehyde dehydrogenase (ASAD), EC 1.2.1.11
   L-Aspartate 4-semialdehyde + NADP+ + phosphate <=> 4-Phospho-L-aspartate + H+ + NADPH  (cytosol)
   Genes: 940287.3.1828_2.peg or 940287.3.3155_2.peg

3. choline dehydrogenase (CHOLD), EC 1.1.1.-, 1.1.1.1
   Choline + NAD+ => betaine aldehyde + H+ + NADH  (cytosol)
   Genes: YEPF_RS11915 or WP_005159767.1

4. homoserine dehydrogenase (NADH) (HSDx), EC 1.1.1.3
   L-homoserine + NAD+ <=> L-Aspartate 4-semialdehyde + H+ + NADH  (cytosol)
   Genes: 940287.3.1447_1.peg or 940287.3.950_1.peg

5. homoserine dehydrogenase (NADPH) (HSDy), EC 1.1.1.3
   L-homoserine + NADP+ <=> L-Aspartate 4-semialdehyde + H+ + NADPH  (cytosol)
   Genes: 940287.3.1447.peg or 940287.3.950.peg

6. homoserine kinase (HSK), EC 2.7.1.39
   ATP + L-homoserine => ADP + H+ + O-phosphonato-L-homoserine(2-)  (cytosol)
   Genes: 940287.3.1448_6.peg

7. Threonine Synthase (THRS), EC 4.2.3.1
   H2O + O-phosphonato-L-homoserine(2-) => phosphate + L-threonine  (cytosol)
   Genes: 940287.3.1449.peg

8. Threonine aldolase (THRAi)
   L-threonine => Acetaldehyde + Glycine  (cytosol)
   Genes: 940287.3.2712.peg

9. glycine-cleavage complex (GCCa), EC 1.4.4.2
   Glycine + H+ + Lipoylprotein => S-Aminomethyldihydrolipoylprotein + CO2  (cytosol)
   Genes: YEPF_RS08435

10. glycine cleavage complex (GCCb), EC 2.1.2.10
   S-Aminomethyldihydrolipoylprotein + 5,6,7,8-Tetrahydrofolate => Dihydrolipolprotein + 5,10-Methylenetetrahydrofolate + Ammonium  (cytosol)
   Genes: (YEPF_RS08425 and YEPF_RS08430) or (YEPF_RS19815 or WP_005162140.1)

11. glycine-cleavage complex (GCCc), EC 1.8.1.4
   Dihydrolipolprotein + NAD+ => H+ + Lipoylprotein + NADH  (cytosol)
   Genes: YEPF_RS01275 or (YEPF_RS08430 and YEPF_RS08435) or (YEPF_RS08430 and unknown genes or WP_005158525.1

12. glycine C-acetyltransferase irreversible (GLYATi)
   Acetyl-CoA + Glycine => L-2-amino-3-oxobutanoic acid + CoA  (cytosol)
   Genes: 940287.3.883_4.peg

13. L-threonine dehydrogenase (THRD), EC 1.1.1.103
   NAD+ + L-threonine => L-2-amino-3-oxobutanoic acid + H+ + NADH  (cytosol)
   Genes: 940287.3.884.peg

14. L-Threonine Deaminase (THRD_L), EC 4.3.1.19
   L-threonine => 2-Oxobutanoate + Ammonium  (cytosol)
   Genes: 940287.3.1168_2.peg or 940287.3.3435_2.peg or 940287.3.71_2.peg or 940287.3.989_3.peg

15. O-carbamoyl-L-serine ammonia-lyase (decarboxylating; pyruvate-forming) (OCSERAL)
   H2O + H+ + O-Carbamoyl-L-serine <=> CO2 + 2 Ammonium + Pyruvate  (cytosol)
   Genes: WP_005162898.1 or WP_005163643.1

16. serine-pyruvate aminotransferase (SPTc), EC 2.6.1.51
   Pyruvate + L-serine <=> L-alanine + 3-hydroxypyruvate  (cytosol)
   Genes: YEPF_RS18750 and YEPF_RS18750

17. glycerate dehydrogenase (GLYD), EC 1.1.1.29
   H+ + 3-hydroxypyruvate + NADH <=> D-glycerate + NAD+  (cytosol)
   Genes: (YEPF_RS15505 or YEPF_RS00375) or (YEPF_RS15505 or YEPF_RS00375) or (YEPF_RS00375 or YEPF_RS15505)

18. Glycerate dehydrogenase (NADP) (GLYDy), EC 1.1.1.79, 1.1.1.81
   H+ + 3-hydroxypyruvate + NADPH <=> D-glycerate + NADP+  (cytosol)
   Genes: (YEPF_RS00375 or YEPF_RS15505) or (YEPF_RS15505 or YEPF_RS00375)

19. 3-Phospho-D-glycerateNAD+ 2-oxidoreductase (PGCDr), EC 1.1.1.95
   3-Phospho-D-glycerate + NAD+ <=> 3-phosphonatooxypyruvate(3-) + H+ + NADH  (cytosol)
   Genes: 940287.3.1895.peg or 940287.3.3212.peg or 940287.3.751.peg

20. Phosphoserine Transaminase (PSERT), EC 2.6.1.52
   3-phosphonatooxypyruvate(3-) + L-glutamate => 2-Oxoglutarate + O-Phospho-L-serine  (cytosol)
   Genes: 940287.3.2742_2.peg

21. Phosphoserine Phosphatase (L-Serine) (PSP_L), EC 3.1.3.3
   H2O + O-Phospho-L-serine => phosphate + L-serine  (cytosol)
   Genes: 940287.3.1403_4.peg or 940287.3.2678_4.peg or 940287.3.4039_6.peg

22. L-Serine hydro-lyase (adding homocysteine) (CYSTS2)
   Hydrogen sulfide + L-serine => L-cysteine + H2O  (cytosol)
   Genes: WP_005161729.1 or YEPF_RS13965

23. glycine hydroxymethyltransferase (GHMT2)
   L-serine + 5,6,7,8-Tetrahydrofolate => Glycine + H2O + 5,10-Methylenetetrahydrofolate  (cytosol)
   Genes: 940287.3.4058.peg

Genes: 940287.3.1828_2.peg, 940287.3.3155_2.peg, 940287.3.1447.peg, 940287.3.288.peg, 940287.3.950.peg, YEPF_RS11915, WP_005159767.1, WP_005161729.1, YEPF_RS13965, YEPF_RS08435, YEPF_RS08425, YEPF_RS08430, YEPF_RS19815, WP_005162140.1, YEPF_RS01275, WP_005158525.1, 940287.3.4058.peg, 940287.3.883_4.peg, YEPF_RS15505, YEPF_RS00375, 940287.3.1447_1.peg, 940287.3.950_1.peg, 940287.3.1448_6.peg, WP_005162898.1, WP_005163643.1, 940287.3.1895.peg, 940287.3.3212.peg, 940287.3.751.peg, 940287.3.2742_2.peg, 940287.3.1403_4.peg, 940287.3.2678_4.peg, 940287.3.4039_6.peg, YEPF_RS18750, 940287.3.2712.peg, 940287.3.884.peg, 940287.3.1168_2.peg, 940287.3.3435_2.peg, 940287.3.71_2.peg, 940287.3.989_3.peg, 940287.3.1449.peg